Pathway: Pantothenate and CoA biosynthesis - Lacticaseibacillus paracasei subsp. paracasei 8700:2
KEGG pathway lpi00770
Organism: Lacticaseibacillus paracasei subsp. paracasei 8700:2 (Prokaryotes > Bacteria > Bacilli > Lacticaseibacillus)
Genes are placed on KEGG's reference pathway by orthology. The organism may not use every step.
Class: Metabolism > Metabolism of cofactors and vitamins

Coenzyme A biosynthesis, pantothenate => CoA (module M00120, complete in this genome)
Step 1: Pantothenate => D-4'-Phosphopantothenate. ATP + Pantothenate <=> ADP + D-4'-Phosphopantothenate (R03018, EC 2.7.1.33). Catalysed by type I pantothenate kinase: LBPG_01894.
Step 2: D-4'-Phosphopantothenate => (R)-4'-Phosphopantothenoyl-L-cysteine. CTP + D-4'-Phosphopantothenate + L-Cysteine <=> CMP + Diphosphate + (R)-4'-Phosphopantothenoyl-L-cysteine (R04231, EC 6.3.2.5). Catalysed by phosphopantothenoylcysteine decarboxylase / phosphopantothenate---cysteine ligase: LBPG_00903.
Step 3: (R)-4'-Phosphopantothenoyl-L-cysteine => Pantetheine 4'-phosphate. (R)-4'-Phosphopantothenoyl-L-cysteine <=> Pantetheine 4'-phosphate + CO2 (R03269, EC 4.1.1.36). Catalysed by phosphopantothenoylcysteine decarboxylase / phosphopantothenate---cysteine ligase: LBPG_00903.
Step 4: Pantetheine 4'-phosphate <=> Dephospho-CoA. ATP + Pantetheine 4'-phosphate <=> Diphosphate + Dephospho-CoA (R03035, EC 2.7.7.3). Catalysed by pantetheine-phosphate adenylyltransferase: LBPG_00509.
Step 5: Dephospho-CoA => CoA. ATP + Dephospho-CoA <=> ADP + CoA (R00130, EC 2.7.1.24). Catalysed by dephospho-CoA kinase: LBPG_00985.

Further reactions
  2-Dehydropantoate <=> (R)-Pantoate. (R)-Pantoate + NADP+ <=> 2-Dehydropantoate + NADPH + H+ (R02472, EC 1.1.1.169). Catalysed by 2-dehydropantoate 2-reductase: LBPG_00387.
  L-Valine <=> 3-Methyl-2-oxobutanoic acid. L-Valine + 2-Oxoglutarate <=> 3-Methyl-2-oxobutanoic acid + L-Glutamate (R01214, EC 2.6.1.42). Catalysed by branched-chain amino acid aminotransferase: LBPG_01957.
  CoA + Apo-[acyl-carrier protein] => Acyl-carrier protein + Adenosine 3',5'-bisphosphate. CoA + Apo-[acyl-carrier protein] <=> Adenosine 3',5'-bisphosphate + Acyl-carrier protein (R01625, EC 2.7.8.7). Catalysed by holo-[acyl-carrier protein] synthase: LBPG_01123.
  Pyruvate => (S)-2-Acetolactate. (S)-2-Acetolactate + CO2 <=> 2 Pyruvate (R00226, EC 2.2.1.6). Catalysed by acetolactate synthase I/II/III large subunit: LBPG_01824.
  Pantetheine => Pantetheine 4'-phosphate. ATP + Pantetheine <=> ADP + Pantetheine 4'-phosphate (R02971, EC 2.7.1.33). Catalysed by type I pantothenate kinase: LBPG_01894.
  N-((R)-Pantothenoyl)-L-cysteine => (R)-4'-Phosphopantothenoyl-L-cysteine. ATP + N-((R)-Pantothenoyl)-L-cysteine <=> ADP + (R)-4'-Phosphopantothenoyl-L-cysteine (R04391, EC 2.7.1.33). Catalysed by type I pantothenate kinase: LBPG_01894.

Modules complete in this genome
  Coenzyme A biosynthesis, pantothenate => CoA (M00120)
